One subsystem of KBase model GCF_000283655.1, a genome-scale metabolic model of Azospirillum lipoferum 4B: 6 reactions and 12 genes.
The model file names no subsystems; reactions are grouped by the subsystem or pathway that their identifiers have in BiGG, VMH, KEGG or MetaCyc, so a group may be only a fragment of its pathway.

1. 5,10-Methylenetetrahydromethanopterin:coenzyme-F420 oxidoreductase, EC 1.12.98.2, 1.5.98.1, 1.5.99.9
   H+ + Coenzyme F420 + 5,10-Methylenetetrahydromethanopterin <-> Reduced coenzyme F420 + 5,10-Methenyltetrahydromethanopterin  (cytosol)
   Genes: AZOLI_RS17730 and AZOLI_RS16845
   KEGG R04456

2. 5,10-Methenyltetrahydromethanopterin 10-hydrolase (decyclizing), EC 3.5.4.27
   H2O + 5,10-Methenyltetrahydromethanopterin <-> H+ + 5-Formyl-H4MPT  (cytosol)
   Genes: AZOLI_RS17720 and AZOLI_RS16840
   KEGG R03464

3. Formylmethanofuran:5,6,7,8-tetrahydromethanopterin 5-formyltransferase, EC 2.3.1.101
   Methanofuran + 5-Formyl-H4MPT -> H+ + Formylmethanofuran + H4MPT  (cytosol)
   Genes: AZOLI_RS16865 and AZOLI_RS17750
   KEGG R03390

4. ATP:D-fructose-6-phosphate 1-phosphotransferase, EC 2.7.1.11
   ATP + D-fructose-6-phosphate <-> ADP + H+ + D-fructose-1,6-bisphosphate  (cytosol)
   Genes: AZOLI_RS06230
   KEGG R00756

5. D-Fructose-1,6-bisphosphate 1-phosphohydrolase, EC 3.1.3.11
   H2O + D-fructose-1,6-bisphosphate -> Phosphate + D-fructose-6-phosphate  (cytosol)
   Genes: AZOLI_RS06770 or AZOLI_RS17005
   KEGG R00762

6. D-fructose-1,6-bisphosphate D-glyceraldehyde-3-phosphate-lyase (glycerone-phosphate-forming), EC 4.1.2.13
   D-fructose-1,6-bisphosphate <-> Glycerone-phosphate + Glyceraldehyde3-phosphate  (cytosol)
   Genes: (AZOLI_RS16990 and AZOLI_RS28840) or AZOLI_RS03480
   KEGG R01068

Genes: AZOLI_RS06230, AZOLI_RS06770, AZOLI_RS17005, AZOLI_RS16990, AZOLI_RS28840, AZOLI_RS03480, AZOLI_RS16865, AZOLI_RS17750, AZOLI_RS17730, AZOLI_RS16845, AZOLI_RS17720, AZOLI_RS16840

Subsystem: Methane metabolism